L-lysine fermentation to acetate and butanoate in Streptomyces albus J1074
Subsystem of META-1 (Salb-GEM), a genome-scale metabolic model of Streptomyces albus J1074. It holds 5 reactions and 10 genes.

reaction | equation | compartment | EC | gene rule | PMID
ACETYL-COA-ACETYLTRANSFER-RXN: acetyl-CoA C-acetyltransferase;acetoacetyl-CoA thiolase;acetyl-CoA acetyltransferase;acetoacetyl-CoA beta-ketothiolase | 2 acetyl-CoA <=> acetoacetyl-CoA + coenzyme A | system | 2.3.1.9 | AGI86621.1 or AGI87827.1 or AGI88365.1 | -
ACETATEKIN-RXN: acetate kinase | acetate + ATP <=> acetyl phosphate + ADP | system | 2.7.2.1 | AGI87798.1 | -
PHOSACETYLTRANS-RXN: phosphate acetyltransferase;phosphotransacetylase | acetyl-CoA + phosphate <=> acetyl phosphate + coenzyme A | system | 2.3.1.8 | AGI87797.1 | -
BUTYRYL-COA-DEHYDROGENASE-RXN: butyryl-CoA dehydrogenase;butanoyl-CoA dehydrogenase | butanoyl-CoA + ETF-Oxidized + H+ <=> crotonyl-CoA + ETF-Reduced | system | 1.3.8.1 | AGI86626.1 or AGI86980.1 or AGI88329.1 | 13130521, 13319294, 13130522, 7601336
R125-RXN: 3-keto-5-aminohexanoate cleavage enzyme;3-keto,5-aminohexanoate cleavage enzyme | acetyl-CoA + (S)-5-amino-3-oxohexanoate <=> acetoacetate + (S)-3-aminobutanoyl-CoA | system | 2.3.1.247 | AGI86416.1 or AGI92233.1 | -